One subsystem of MYb416 (Mvgnu/glyclact), a genome-scale metabolic model of an organism or community that the file does not name: 3 reactions and 2 genes.
The model file names no subsystems; reactions are grouped by the subsystem or pathway that their identifiers have in BiGG, VMH, KEGG or MetaCyc, so a group may be only a fragment of its pathway.

- CTP + H2O + H+ => Ammonium + UTP in the cytosol. DCTP deaminase (EC 3.5.4.13), no gene assigned.
- 5,6-dihydrouracil + H2O => N-Carbamoyl-beta-alanine + H+ in the cytosol. Dihydropyrimidinase (EC 3.5.2.2), encoded by DNICLGPH_02862.
- N-Carbamoyl-beta-alanine + H2O + 2 H+ => Beta-Alanine + CO2 + Ammonium in the cytosol. Beta-ureidopropionase (EC 3.5.1.6), encoded by DNICLGPH_02144.

Subsystem: Pyrimidine metabolism